One subsystem of Model Exported from COBRA Toolbox (emilpaulitz/PCM), a genome-scale metabolic model of an organism or community that the file does not name: 5 reactions and 12 genes.

1. Phosphoglucomutase, EC 5.4.2.2
   beta-D-glucose 6-phosphate <-> Glucose 1-phosphate  (chloroplast)
   Genes: LOC11414670 or lcl_NC_053042.1_prot_XP_003592358.1_5220 or lcl_NC_053049.1_prot_XP_024628541.1_5145 or lcl_NC_053049.1_prot_XP_039684761.1_5146
   KEGG R08639

2. G1P adenylyltransferase, EC 2.7.7.27
   Adenosine 5-triphosphate + H+, proton + Glucose 1-phosphate -> Diphosphate, Pyrophosphate + ADP-Glucose  (chloroplast)
   Genes: (At1g05610 and lcl_NC_053044.1_prot_XP_013462140.1_5641) or (At1g05610 and At2g21590) or (At1g05610 and At4g39210) or (At1g05610 and At5g19220) or (lcl_NC_053044.1_prot_XP_013462140.1_5641 and (lcl_NC_053044.1_prot_XP_003601480.1_3515 or lcl_NC_053046.1_prot_XP_003617925.1_4604)) or (At2g21590 and (lcl_NC_053044.1_prot_XP_003601480.1_3515 or lcl_NC_053046.1_prot_XP_003617925.1_4604)) or (At4g39210 and (lcl_NC_053044.1_prot_XP_003601480.1_3515 or lcl_NC_053046.1_prot_XP_003617925.1_4604)) or (At5g19220 and (lcl_NC_053044.1_prot_XP_003601480.1_3515 or lcl_NC_053046.1_prot_XP_003617925.1_4604))
   KEGG R00948

3. starch synthase, EC 2.4.1.21
   H2O, water + ADP-Glucose -> Adenosine 5-diphosphate + H+, proton + Starch, X+1 glucose units  (chloroplast)
   Genes: LOC25486162
   KEGG R06049

4. starch synthase, EC 2.4.1.21
   ADP-Glucose + Starch, X+1 glucose units -> Adenosine 5-diphosphate + H+, proton + Starch, X+2 glucose units  (chloroplast)
   Genes: LOC25486162
   KEGG R06049

5. starch synthase, EC 2.4.1.21
   ADP-Glucose + Starch, X+2 glucose units -> Adenosine 5-diphosphate + H+, proton + Starch, X+3 glucose units  (chloroplast)
   Genes: LOC25486162
   KEGG R06049

Genes: LOC11414670, lcl_NC_053042.1_prot_XP_003592358.1_5220, lcl_NC_053049.1_prot_XP_024628541.1_5145, lcl_NC_053049.1_prot_XP_039684761.1_5146, At1g05610, lcl_NC_053044.1_prot_XP_013462140.1_5641, At2g21590, At4g39210, At5g19220, lcl_NC_053044.1_prot_XP_003601480.1_3515, lcl_NC_053046.1_prot_XP_003617925.1_4604, LOC25486162

Subsystem: starch synthesis